Model Exported from COBRA Toolbox (emilpaulitz/PCM): 5'-Deoxyadenosine salvage
Organism: an organism or community that the file does not name
4 reactions and 1 gene.

1. 5-deoxy-D-ribulose 1-phosphate acetaldehyde-lyase (glycerone-phosphate-forming), EC 4.1.2.62
   5-Deoxy-D-ribulose 1-phosphate + 0.542616 prot_Q9FN41 → 2 H+, proton + Acetaldehyde + glycerone phosphate  (chloroplast)
   Genes: At5g53850
   Rhea 61300, 61301; KEGG R12612; MetaNetX MNXR171636

2. 5-deoxy-D-ribulose 1-phosphate acetaldehyde-lyase (glycerone-phosphate-forming) (reversible), EC 4.1.2.62
   2 H+, proton + Acetaldehyde + glycerone phosphate + 0.527856 prot_Q9FN41 → 5-Deoxy-D-ribulose 1-phosphate  (chloroplast)
   Genes: At5g53850
   Rhea 61300, 61301; KEGG R12612; MetaNetX MNXR171636

3. 5'-Deoxyadenosine phosphorylase
   Orthophosphate + 2 H+, proton + 5'-Deoxyadenosine + 0.951532 prot_Q9FN41 → Adenine + 5-Deoxyribose-1-phosphate  (chloroplast)
   Genes: At5g53850

4. D-5-Deoxyribose 1-phosphate isomerase
   5-Deoxyribose-1-phosphate + 0.951532 prot_Q9FN41 → 5-Deoxy-D-ribulose 1-phosphate  (chloroplast)
   Genes: At5g53850